Pyruvate metabolism in an organism or community that the file does not name
Subsystem of SRR9206189.asm1 (Gibbons-Lab/2021_microbiome_course_data), a genome-scale metabolic model of an organism or community that the file does not name. It holds 20 reactions and 25 genes.
The model file names no subsystems; reactions are grouped by the subsystem or pathway that their identifiers have in BiGG, VMH, KEGG or MetaCyc, so a group may be only a fragment of its pathway.

1. AADb
   Acetate + ATP <=> Acetyl-adenylate + Diphosphate  (cytosol)
   Genes: k141_5_76

2. AADa
   Acetyl-adenylate + CoA <=> Acetyl-CoA + AMP  (cytosol)
   Genes: k141_5_76

3. Acetaldehyde dehydrogenase (acetylating), EC 1.2.1.10
   Acetaldehyde + CoA + NAD+ <=> Acetyl-CoA + H+ + NADH  (cytosol)
   Genes: k141_5_90
   Rhea 23288, 23289; KEGG R00228; MetaNetX MNXR95210

4. Phosphotransacetylase, EC 2.3.1.8
   Acetyl-CoA + Phosphate <=> Acetyl phosphate + CoA  (cytosol)
   Genes: k141_98_11 or k141_99_8
   Rhea 19521, 19522; KEGG R00230; MetaNetX MNXR103319

5. Acetate kinase, EC 2.7.2.1, 2.7.2.15
   Acetate + ATP <=> Acetyl phosphate + ADP  (cytosol)
   Genes: k141_118_103 or k141_98_10
   Rhea 11352, 11353; KEGG R00315; MetaNetX MNXR95269

6. Succinyl-CoA:acetate CoA transferase, EC 2.8.3.18
   Acetate + Succinyl-CoA <=> Acetyl-CoA + Succinate  (cytosol)
   Genes: k141_47_11
   Rhea 35711, 35712; KEGG R10343; MetaNetX MNXR104636

7. 2-alpha-Hydroxyethylthiamine diphosphate lipoamide
   Hydroxy ethyl Thiamin diphosphate + Lipoamide <=> S-Acetyldihydrolipoamide + Thiamine diphosphate  (cytosol)
   Genes: k141_32_30

8. Acetyl-CoA synthetase, EC 6.2.1.1
   Acetate + ATP + CoA => Acetyl-CoA + AMP + Diphosphate  (cytosol)
   Genes: k141_5_76
   Rhea 23176, 23177; KEGG R00235; MetaNetX MNXR95413

9. Aldose reductase (acetol)
   Acetol cytosol + H+ + NADPH => (S)-Propane-1,2-diol + NADP+  (cytosol)
   Genes: k141_42_128
   MetaNetX MNXR95789

10. D-Lactaldehyde NAD+ oxidoreductase (glutathione-formylating)
   Reduced glutathione + D-Lactaldehyde + NAD+ <=> H+ + (R)-S-Lactoylglutathione + NADH  (cytosol)
   KEGG R03082; MetaNetX MNXR101009

11. Lactate racemase, EC 5.1.2.1
   L-Lactate <=> D-Lactate  (cytosol)
   Rhea 10960, 10961; KEGG R01450; MetaNetX MNXR101281

12. D-lactate dehydrogenase, EC 1.1.1.28
   D-Lactate + NAD+ <=> H+ + NADH + Pyruvate  (cytosol)
   Genes: k141_101_64 or k141_125_54
   Rhea 16369, 16370; KEGG R00704; MetaNetX MNXR101037

13. Pyruvate formate lyase, EC 2.3.1.54
   CoA + Pyruvate => Acetyl-CoA + Formate  (cytosol)
   Genes: k141_119_143 or k141_30_17 or (k141_119_143 and k141_119_144) or (k141_30_17 and k141_30_18)
   Rhea 11844, 11845; KEGG R00212; MetaNetX MNXR102514

14. Pyruvate flavodoxin oxidoreductase, EC 1.2.7.-, 1.2.7.1
   CoA + Flavodoxin (oxidized) - obsolete + H+ + Pyruvate => Acetyl-CoA + CO2 + Flavodoxin (reduced) - obsolete  (cytosol)
   Genes: (k141_116_3 and k141_15_20) or (k141_116_3 and k141_32_31)
   KEGG R10866; MetaNetX MNXR102515

15. Pyruvate oxidase
   H+ + O2 + Phosphate + Pyruvate => Acetyl phosphate + CO2 + Hydrogen peroxide  (cytosol)
   Genes: k141_24_42

16. Sodium transport out via ABC system, EC 3.6.3.15, 3.6.3.7
   ATP [cytosol] + H2O [cytosol] + Sodium [cytosol] => ADP [cytosol] + H+ [cytosol] + Sodium [extracellular space] + Phosphate [cytosol]
   Genes: k141_51_90 or (k141_9_13 and k141_9_14)
   Rhea 14633, 14634; MetaNetX MNXR101802

17. Oxaloacetate decarboxylase, EC 1.1.1.38, 1.1.1.40, 4.1.1.3
   H+ + Oxaloacetate => CO2 + Pyruvate  (cytosol)
   Genes: k141_123_30 or k141_99_8
   Rhea 15641, 15642; KEGG R00217; MetaNetX MNXR102097

18. Oxaloacetate decarboxylase sodium pump
   H+ [cytosol] + 2 Sodium [cytosol] + Oxaloacetate [cytosol] => CO2 [cytosol] + 2 Sodium [periplasm] + Pyruvate [cytosol]
   Genes: k141_123_30 and k141_89_24
   MetaNetX MNXR102098

19. Alcohol dehydrogenase  reverse rxn  acetaldehyde   ethanol, EC 1.1.1.1, 1.1.1.71
   Acetaldehyde + H+ + NADH <=> Ethanol + NAD+  (cytosol)
   Genes: k141_103_4 or k141_5_90
   Rhea 25290, 25291; KEGG R00754; MetaNetX MNXR95725

20. Alcohol dehydrogenase (ethanol), EC 1.1.1.1, 1.1.1.71
   Ethanol + NAD+ <=> Acetaldehyde + H+ + NADH  (cytosol)
   Genes: k141_103_4 or k141_5_90
   Rhea 25290, 25291; KEGG R00754; MetaNetX MNXR95725